KBase model GCF_000183745.1: beta-Alanine metabolism
Organism: Oceanithermus profundus DSM 14977
4 reactions and 6 genes.
The model file names no subsystems; reactions are grouped by the subsystem or pathway that their identifiers have in BiGG, VMH, KEGG or MetaCyc, so a group may be only a fragment of its pathway.

- 3-Hydroxypropanoyl-CoA ⇌ H2O + Acrylyl-CoA in the cytosol. 3-Hydroxypropionyl-CoA hydro-lyase (EC 4.2.1.116, 4.2.1.17), encoded by OCEPR_RS11865 and OCEPR_RS10080 and OCEPR_RS05865.
- L-Aspartate + H+ → CO2 + beta-Alanine in the cytosol. L-aspartate 1-carboxy-lyase (beta-alanine-forming) (EC 4.1.1.11, 4.1.1.15), encoded by OCEPR_RS06295.
- NADH + 2 H+ + beta-Alanine ⇌ H2O + NAD + 3-Aminopropanal in the cytosol. 3-aminopropanal:NAD+ oxidoreductase (EC 1.2.1.-, 1.2.1.19, 1.2.1.3), encoded by OCEPR_RS09970.
- ATP + beta-Alanine + Pantoate → PPi + AMP + 2 H+ + PAN in the cytosol. (R)-Pantoate:beta-alanine ligase (AMP-forming) (EC 6.3.2.1), encoded by OCEPR_RS02240.